# Biosynthesis of cofactors - Mycobacterium ulcerans (part 2 of 2)
KEGG pathway mul01240
Organism: Mycobacterium ulcerans (Prokaryotes > Bacteria > Actinomycetota > Mycobacterium)
Genes are placed on KEGG's reference pathway by orthology. The organism may not use every step.

## Menaquinone biosynthesis, chorismate (+ polyprenyl-PP) => menaquinol (module M00116, partly present)
(5) 2-Succinylbenzoate => 2-Succinylbenzoyl-CoA. ATP + 2-Succinylbenzoate + CoA <=> AMP + Diphosphate + 2-Succinylbenzoyl-CoA (R04030, EC 6.2.1.26). Catalysed by o-succinylbenzoate---CoA ligase: menE (MUL_0641).
(6) 2-Succinylbenzoyl-CoA => 1,4-Dihydroxy-2-naphthoyl-CoA. 2-Succinylbenzoyl-CoA <=> 1,4-Dihydroxy-2-naphthoyl-CoA + H2O (R07263, EC 4.1.3.36). Catalysed by naphthoate synthase: menB (MUL_0648).
(7) 1,4-Dihydroxy-2-naphthoyl-CoA => 1,4-Dihydroxy-2-naphthoate. 1,4-Dihydroxy-2-naphthoyl-CoA + H2O <=> 1,4-Dihydroxy-2-naphthoate + CoA (R07262, EC 3.1.2.28). Catalysed by 1,4-dihydroxy-2-naphthoyl-CoA hydrolase: MUL_3032.
(8) 1,4-Dihydroxy-2-naphthoate + all-trans-Polyprenyl diphosphate => Demethylmenaquinol. all-trans-Polyprenyl diphosphate + 1,4-Dihydroxy-2-naphthoate <=> Demethylmenaquinol + Diphosphate + CO2 (R10757, EC 2.5.1.74). Catalysed by 1,4-dihydroxy-2-naphthoate polyprenyltransferase: menA (MUL_0633).
(9) Demethylmenaquinol => Menaquinol. Demethylmenaquinol + S-Adenosyl-L-methionine <=> Menaquinol + S-Adenosyl-L-homocysteine (R09736, EC 2.1.1.163). Catalysed by demethylmenaquinone methyltransferase / 2-methoxy-6-polyprenyl-1,4-benzoquinol methylase: menH (MUL_0660).

## Tetrahydrofolate biosynthesis, mediated by ribA and trpF, GTP => THF (module M00840, partly present)
(1) GTP => 2,5-Diamino-6-(5-phospho-D-ribosylamino)pyrimidin-4(3H)-one. Reaction R00425 (ribA2, ribA1), as in step 1 of module M00125.
(2) 2,5-Diamino-6-(5-phospho-D-ribosylamino)pyrimidin-4(3H)-one => Dihydroneopterin phosphate. Reaction R11072. No gene is listed for this step.
(3) Dihydroneopterin phosphate => 7,8-Dihydroneopterin. Reaction R04621. No gene is listed for this step.
(4) 7,8-Dihydroneopterin => 6-(Hydroxymethyl)-7,8-dihydropterin. 7,8-Dihydroneopterin <=> Glycolaldehyde + 6-(Hydroxymethyl)-7,8-dihydropterin (R03504, EC 4.1.2.25). Catalysed by 7,8-dihydroneopterin aldolase/epimerase/oxygenase: folB (MUL_4189).
(5) 6-(Hydroxymethyl)-7,8-dihydropterin => 6-Hydroxymethyl-7,8-dihydropterin diphosphate. ATP + 6-(Hydroxymethyl)-7,8-dihydropterin <=> AMP + 6-Hydroxymethyl-7,8-dihydropterin diphosphate (R03503, EC 2.7.6.3). Catalysed by 2-amino-4-hydroxy-6-hydroxymethyldihydropteridine diphosphokinase: folK (MUL_4188).
(6) From the product of step 4: 6-(Hydroxymethyl)-7,8-dihydropterin => Dihydropteroate. 6-(Hydroxymethyl)-7,8-dihydropterin + 4-Aminobenzoate <=> Dihydropteroate + H2O (R03066, EC 2.5.1.15). Catalysed by dihydropteroate synthase: folP2 (MUL_0958), folP1 (MUL_4190).
(7) From the product of step 5: 6-Hydroxymethyl-7,8-dihydropterin diphosphate => Dihydropteroate. 6-Hydroxymethyl-7,8-dihydropterin diphosphate + 4-Aminobenzoate <=> Diphosphate + Dihydropteroate (R03067, EC 2.5.1.15). Catalysed by dihydropteroate synthase: folP2, folP1.
(8) Dihydropteroate => Dihydrofolate. ATP + Dihydropteroate + L-Glutamate <=> ADP + Orthophosphate + Dihydrofolate (R02237, EC 6.3.2.12, 6.3.2.17). Catalysed by dihydrofolate synthase / folylpolyglutamate synthase: folC (MUL_3718).
(9) Dihydrofolate <=> Tetrahydrofolate. Tetrahydrofolate + NAD+ <=> Dihydrofolate + NADH + H+ (R00936, EC 1.5.1.3). Catalysed by dihydrofolate reductase: dfrA (MUL_2179). Alternatively: Tetrahydrofolate + NADP+ <=> Dihydrofolate + NADPH + H+ (R00939, EC 1.5.1.3). Catalysed by dihydrofolate reductase: dfrA.

## De novo pyrimidine biosynthesis, glutamine (+ PRPP) => UMP (module M00051, partly present)
(1) L-Glutamine => Carbamoyl phosphate. 2 ATP + L-Glutamine + HCO3- + H2O <=> 2 ADP + Orthophosphate + L-Glutamate + Carbamoyl phosphate (R00575, EC 6.3.5.5). Catalysed by carbamoyl-phosphate synthase large subunit: carB (MUL_1784); carbamoyl-phosphate synthase small subunit: carA (MUL_1783).
(2) Carbamoyl phosphate => N-Carbamoyl-L-aspartate. Carbamoyl phosphate + L-Aspartate <=> Orthophosphate + N-Carbamoyl-L-aspartate (R01397, EC 2.1.3.2). Catalysed by aspartate carbamoyltransferase catalytic subunit: pyrB (MUL_1780).
(3) N-Carbamoyl-L-aspartate => (S)-Dihydroorotate. (S)-Dihydroorotate + H2O <=> N-Carbamoyl-L-aspartate (R01993, EC 3.5.2.3). Catalysed by dihydroorotase: pyrC (MUL_1781).
(4) (S)-Dihydroorotate => Orotate. (S)-Dihydroorotate + Quinone <=> Orotate + Hydroquinone (R01868, EC 1.3.5.2). Catalysed by dihydroorotate dehydrogenase: pyrD (MUL_2370).
(5) Orotate + 5-Phospho-alpha-D-ribose 1-diphosphate => Orotidine 5'-phosphate. Orotidine 5'-phosphate + Diphosphate <=> Orotate + 5-Phospho-alpha-D-ribose 1-diphosphate (R01870, EC 2.4.2.10). Catalysed by orotate phosphoribosyltransferase: pyrE (MUL_0123).
(6) Orotidine 5'-phosphate => UMP. Orotidine 5'-phosphate <=> UMP + CO2 (R00965, EC 4.1.1.23). Catalysed by orotidine-5'-phosphate decarboxylase: pyrF (MUL_1785).

## Thiamine biosynthesis, prokaryotes, AIR (+ DXP/glycine) => TMP/TPP (module M00895, partly present)
(1) Sulfur-carrier protein => Adenylyl-[sulfur-carrier protein]. Reaction R07459. No gene is listed for this step.
(2) Adenylyl-[sulfur-carrier protein] => Thiocarboxy-[sulfur-carrier protein]. Reaction R07461. No gene is listed for this step.
(3) New starting compound: Glycine => Iminoglycine. Glycine + Oxygen <=> Iminoglycine + Hydrogen peroxide (R07463, EC 1.4.3.19). Catalysed by glycine oxidase: thiO (MUL_2805).
(4) 1-Deoxy-D-xylulose 5-phosphate + Iminoglycine + Thiocarboxy-[sulfur-carrier protein] => 2-[(2R,5Z)-2-Carboxy-4-methylthiazol-5(2H)-ylidene]ethyl phosphate. 1-Deoxy-D-xylulose 5-phosphate + Iminoglycine + Thiocarboxy-[sulfur-carrier protein] <=> 2-[(2R,5Z)-2-Carboxy-4-methylthiazol-5(2H)-ylidene]ethyl phosphate + Sulfur-carrier protein + 2 H2O (R10247, EC 2.8.1.10). Catalysed by thiazole synthase: thiG (MUL_2803).
(5) 2-[(2R,5Z)-2-Carboxy-4-methylthiazol-5(2H)-ylidene]ethyl phosphate => 2-(2-Carboxy-4-methylthiazol-5-yl)ethyl phosphate. Reaction R09977. No gene is listed for this step.
(6) New starting compound: Aminoimidazole ribotide => 4-Amino-2-methyl-5-(phosphooxymethyl)pyrimidine. Aminoimidazole ribotide + S-Adenosyl-L-methionine <=> 4-Amino-2-methyl-5-(phosphooxymethyl)pyrimidine + 5'-Deoxyadenosine + L-Methionine + Formate + CO (R03472, EC 4.1.99.17). Catalysed by phosphomethylpyrimidine synthase: thiC (MUL_3600).
(7) 4-Amino-2-methyl-5-(phosphooxymethyl)pyrimidine => 4-Amino-5-hydroxymethyl-2-methylpyrimidine diphosphate. ATP + 4-Amino-2-methyl-5-(phosphooxymethyl)pyrimidine <=> ADP + 4-Amino-5-hydroxymethyl-2-methylpyrimidine diphosphate (R04509, EC 2.7.4.7). Catalysed by hydroxymethylpyrimidine/phosphomethylpyrimidine kinase: thiD (MUL_3599).
(8) 4-Amino-5-hydroxymethyl-2-methylpyrimidine diphosphate + 2-(2-Carboxy-4-methylthiazol-5-yl)ethyl phosphate => Thiamin monophosphate. 4-Amino-5-hydroxymethyl-2-methylpyrimidine diphosphate + 2-(2-Carboxy-4-methylthiazol-5-yl)ethyl phosphate <=> Thiamin monophosphate + Diphosphate + CO2 (R10712, EC 2.5.1.3). Catalysed by thiamine-phosphate pyrophosphorylase: thiE (MUL_2806).
(9) Thiamin monophosphate => Thiamin diphosphate. ATP + Thiamin monophosphate <=> ADP + Thiamin diphosphate (R00617, EC 2.7.4.16). Catalysed by thiamine-monophosphate kinase: thiL (MUL_1978).

## Molybdenum cofactor biosynthesis, GTP => molybdenum cofactor (module M00880, partly present)
(1) GTP => (8S)-3',8-Cyclo-7,8-dihydroguanosine 5'-triphosphate. GTP + S-Adenosyl-L-methionine + Reduced acceptor <=> (8S)-3',8-Cyclo-7,8-dihydroguanosine 5'-triphosphate + 5'-Deoxyadenosine + L-Methionine + Acceptor (R09394, EC 4.1.99.22). Catalysed by GTP 3',8-cyclase: moaA2 (MUL_0281).
(2) (8S)-3',8-Cyclo-7,8-dihydroguanosine 5'-triphosphate => Precursor Z. (8S)-3',8-Cyclo-7,8-dihydroguanosine 5'-triphosphate + H2O <=> Precursor Z + Diphosphate (R11372, EC 4.6.1.17). Catalysed by cyclic pyranopterin monophosphate synthase: moaC2 (MUL_0286).
(3) Precursor Z => Molybdopterin. Precursor Z + 2 Thiocarboxy-[sulfur-carrier protein] <=> Molybdopterin + 2 Sulfur-carrier protein (R09395, EC 2.8.1.12). Catalysed by molybdopterin synthase catalytic subunit: moaE2 (MUL_0284).
(4) Molybdopterin => Adenylated molybdopterin. Reaction R09726. No gene is listed for this step.
(5) Adenylated molybdopterin => Molybdoenzyme molybdenum cofactor. Adenylated molybdopterin + Molybdate <=> Molybdoenzyme molybdenum cofactor + AMP + H2O (R09735, EC 2.10.1.1). Catalysed by molybdopterin molybdotransferase: moeA2 (MUL_1390), moeA1 (MUL_4692).

## C1-unit interconversion, prokaryotes (module M00140, partly present)
(1) Tetrahydrofolate => 5,10-Methylenetetrahydrofolate. 5,10-Methylenetetrahydrofolate + Glycine + H2O <=> Tetrahydrofolate + L-Serine (R00945, EC 2.1.2.1). Catalysed by glycine hydroxymethyltransferase: glyA1 (MUL_0188), glyA2 (MUL_4902).
(2) 5,10-Methylenetetrahydrofolate <=> 5,10-Methenyltetrahydrofolate. 5,10-Methylenetetrahydrofolate + NADP+ <=> 5,10-Methenyltetrahydrofolate + NADPH (R01220, EC 1.5.1.5). Catalysed by methylenetetrahydrofolate dehydrogenase (NADP+) / methenyltetrahydrofolate cyclohydrolase: folD (MUL_1428).
(3) 5,10-Methenyltetrahydrofolate <=> 10-Formyltetrahydrofolate. 5,10-Methenyltetrahydrofolate + H2O <=> 10-Formyltetrahydrofolate + H+ (R01655, EC 3.5.4.9). Catalysed by methylenetetrahydrofolate dehydrogenase (NADP+) / methenyltetrahydrofolate cyclohydrolase: folD.
(4) 10-Formyltetrahydrofolate => Tetrahydrofolate. Reaction R00943. No gene is listed for this step.

## Further reactions
  Cobalt-sirohydrochlorin => Cobalt-factor III. Cobalt-sirohydrochlorin + S-Adenosyl-L-methionine <=> Cobalt-factor III + S-Adenosyl-L-homocysteine (R05808, EC 2.1.1.151). Catalysed by precorrin-2 C20-methyltransferase / precorrin-3B C17-methyltransferase: cobI.
  Cobalt-precorrin 4 => Cobalt-precorrin 5A. Cobalt-precorrin 4 + S-Adenosyl-L-methionine <=> Cobalt-precorrin 5A + S-Adenosyl-L-homocysteine (R05810, EC 2.1.1.271). Catalysed by precorrin-4/cobalt-precorrin-4 C11-methyltransferase: cobM.
  Cobalt-precorrin 6 => Cobalt-dihydro-precorrin 6. Cobalt-precorrin 6 + NADH + H+ <=> Cobalt-dihydro-precorrin 6 + NAD+ (R05812, EC 1.3.1.106). Catalysed by precorrin-6A/cobalt-precorrin-6A reductase: cobK.
  Cobalt-dihydro-precorrin 6 => Cobalt-precorrin 7. Cobalt-dihydro-precorrin 6 + S-Adenosyl-L-methionine <=> Cobalt-precorrin 7 + S-Adenosyl-L-homocysteine + CO2 (R07774, EC 2.1.1.196). Catalysed by precorrin-6B C5,15-methyltransferase / cobalt-precorrin-6B C5,C15-methyltransferase: cobL.
  Cobalt-precorrin 7 => Cobalt-precorrin 8. Cobalt-precorrin 7 + S-Adenosyl-L-methionine <=> Cobalt-precorrin 8 + S-Adenosyl-L-homocysteine (R07775, EC 2.1.1.289). Catalysed by precorrin-6B C5,15-methyltransferase / cobalt-precorrin-6B C5,C15-methyltransferase: cobL.
  Cobalt-precorrin 8 <=> Cobyrinate (R05814, EC 5.4.99.60). Catalysed by precorrin-8X/cobalt-precorrin-8 methylmutase: cobH.
  Cobyrinate => Cob(II)yrinate a,c diamide. Cobyrinate + 2 L-Glutamine + 2 ATP + 2 H2O <=> Cob(II)yrinate a,c diamide + 2 L-Glutamate + 2 ADP + 2 Orthophosphate (R05815, EC 6.3.5.11). Catalysed by cobyrinic acid a,c-diamide synthase: cobB.
  3-Ketoglutaryl-[acp] methyl ester => 3-Hydroxyglutaryl-[acp] methyl ester. 3-Ketoglutaryl-[acp] methyl ester + NADPH + H+ <=> 3-Hydroxyglutaryl-[acp] methyl ester + NADP+ (R10116, EC 1.1.1.100). Catalysed by 3-oxoacyl-[acyl-carrier protein] reductase: MUL_0327, fabG4 (MUL_1166), MUL_3108, fab (MUL_3898), MUL_4124, MUL_4361.
  3-Ketopimeloyl-[acp] methyl ester => 3-Hydroxypimeloyl-[acp] methyl ester. 3-Ketopimeloyl-[acp] methyl ester + NADPH + H+ <=> 3-Hydroxypimeloyl-[acp] methyl ester + NADP+ (R10120, EC 1.1.1.100). Catalysed by 3-oxoacyl-[acyl-carrier protein] reductase: MUL_0327, fabG4, MUL_3108, fab, MUL_4124, MUL_4361.
  Chorismate <=> 4-Hydroxybenzoate. 4-Hydroxybenzoate + Pyruvate <=> Chorismate (R01302, EC 4.1.3.40). Catalysed by chorismate lyase: MUL_2003.
  2-Methoxy-6-all-trans-polyprenyl-1,4-benzoquinol => 5-Methoxy-2-methyl-3-(all-trans-polyprenyl)benzene-1,4-diol. S-Adenosyl-L-methionine + 2-Methoxy-6-all-trans-polyprenyl-1,4-benzoquinol <=> S-Adenosyl-L-homocysteine + 5-Methoxy-2-methyl-3-(all-trans-polyprenyl)benzene-1,4-diol (R09737, EC 2.1.1.201). Catalysed by demethylmenaquinone methyltransferase / 2-methoxy-6-polyprenyl-1,4-benzoquinol methylase: menH.
  D-Fructose 6-phosphate => D-Mannose 6-phosphate. D-Mannose 6-phosphate <=> D-Fructose 6-phosphate (R00772, EC 5.3.1.8). Catalysed by mannose-6-phosphate isomerase: manA (MUL_2600).
  D-Mannose 1-phosphate => GDP-mannose. GTP + D-Mannose 1-phosphate <=> Diphosphate + GDP-mannose (R00885, EC 2.7.7.13). Catalysed by mannose-1-phosphate guanylyltransferase: manB (MUL_2610).
  D-Glucose 1-phosphate => UDP-glucose. UTP + D-Glucose 1-phosphate <=> Diphosphate + UDP-glucose (R00289, EC 2.7.7.9). Catalysed by UTP--glucose-1-phosphate uridylyltransferase: galU (MUL_4693).
  2-Oxo-3-hydroxy-4-phosphobutanoate <=> O-Phospho-4-hydroxy-L-threonine. O-Phospho-4-hydroxy-L-threonine + 2-Oxoglutarate <=> 2-Oxo-3-hydroxy-4-phosphobutanoate + L-Glutamate (R05085, EC 2.6.1.52). Catalysed by phosphoserine aminotransferase: serC (MUL_0266).
  Pyridoxine phosphate => Pyridoxal phosphate. Pyridoxine phosphate + Oxygen <=> Hydrogen peroxide + Pyridoxal phosphate (R00278, EC 1.4.3.5). Catalysed by pyridoxamine 5'-phosphate oxidase: pdxH (MUL_0257).
  (2S)-2-Phospholactate => (2S)-Lactyl-2-diphospho-5'-guanosine. (2S)-2-Phospholactate + GTP <=> (2S)-Lactyl-2-diphospho-5'-guanosine + Diphosphate (R09397, EC 2.7.7.68). Catalysed by 2-phospho-L-lactate/phosphoenolpyruvate guanylyltransferase: MUL_1973.
  (2S)-Lactyl-2-diphospho-5'-guanosine + 7,8-Didemethyl-8-hydroxy-5-deazariboflavin => Coenzyme F420-0. 7,8-Didemethyl-8-hydroxy-5-deazariboflavin + (2S)-Lactyl-2-diphospho-5'-guanosine <=> Coenzyme F420-0 + GMP (R09398, EC 2.7.8.28). Catalysed by LPPG:FO 2-phospho-L-lactate transferase: fbiA (MUL_2606).
  3-Aminopropanal => beta-Alanine. 3-Aminopropanal + NAD+ + H2O <=> beta-Alanine + NADH + H+ (R00904, EC 1.2.1.3). Catalysed by aldehyde dehydrogenase (NAD+): aldA (MUL_0477), aldA_1 (MUL_0939), MUL_1122, MUL_4760.
  8-Amino-7-(carboxyamino)nonanoate => Dethiobiotin. 8-Amino-7-(carboxyamino)nonanoate + ATP <=> Dethiobiotin + ADP + Orthophosphate (R12934, EC 6.3.3.3). Catalysed by dethiobiotin synthetase: bioD.
  D-Ribose 5-phosphate + D-Glyceraldehyde 3-phosphate + L-Glutamine => Pyridoxal phosphate. D-Ribose 5-phosphate + D-Glyceraldehyde 3-phosphate + L-Glutamine <=> Pyridoxal phosphate + L-Glutamate + 3 H2O + Orthophosphate (R10089, EC 4.3.3.6). Catalysed by pyridoxal 5'-phosphate synthase pdxS subunit: snzP (MUL_3250); pyridoxal 5'-phosphate synthase pdxT subunit: snoP (MUL_3248).
  Chorismate => 4-Amino-4-deoxychorismate. Chorismate + L-Glutamine <=> 4-Amino-4-deoxychorismate + L-Glutamate (R01716, EC 2.6.1.85). Catalysed by para-aminobenzoate synthetase component II: trpG (MUL_0017); para-aminobenzoate synthetase component I: pabD (MUL_4660).
  4-Amino-4-deoxychorismate => 4-Aminobenzoate. 4-Amino-4-deoxychorismate <=> 4-Aminobenzoate + Pyruvate (R05553, EC 4.1.3.38). Catalysed by 4-amino-4-deoxychorismate lyase: pabC (MUL_0426).
  2,3-Dimethyl-5-phytylquinol <=> gamma-Tocopherol (R07502, EC 5.5.1.24). Catalysed by tocopherol cyclase: MUL_2705.
  2-Methyl-6-phytylquinol <=> delta-Tocopherol (R07503, EC 5.5.1.24). Catalysed by tocopherol cyclase: MUL_2705.
  Phylloquinone => Phylloquinol. Phylloquinone + NADH + H+ <=> Phylloquinol + NAD+ (R03816, EC 1.6.5.2). Catalysed by NAD(P)H dehydrogenase (quinone): MUL_1950.
  Heme => Heme O. Heme + H2O + trans,trans-Farnesyl diphosphate <=> Heme O + Diphosphate (R07411, EC 2.5.1.141). Catalysed by heme o synthase: ctaB (MUL_1845).
  Heme O => Heme A. Heme O + H2O + 2 Acceptor <=> Heme A + 2 Reduced acceptor (R07412, EC 1.17.99.9). Catalysed by heme a synthase: MUL_1857.
  GTP => 7,8-Dihydroneopterin 3'-triphosphate. GTP + H2O <=> 7,8-Dihydroneopterin 3'-triphosphate + Formate (R00424, EC 3.5.4.16). Catalysed by GTP cyclohydrolase IA: folE_1 (MUL_2233), folE (MUL_4191).
  7,8-Dihydroneopterin 3'-triphosphate => 6-Pyruvoyltetrahydropterin. 7,8-Dihydroneopterin 3'-triphosphate <=> 6-Pyruvoyltetrahydropterin + Triphosphate (R04286, EC 4.2.3.12). Catalysed by 6-pyruvoyltetrahydropterin/6-carboxytetrahydropterin synthase: MUL_1264.
  4-Methyl-5-(2-phosphooxyethyl)thiazole + 4-Amino-5-hydroxymethyl-2-methylpyrimidine diphosphate => Thiamin monophosphate. 4-Amino-5-hydroxymethyl-2-methylpyrimidine diphosphate + 4-Methyl-5-(2-phosphooxyethyl)thiazole <=> Diphosphate + Thiamin monophosphate (R03223, EC 2.5.1.3). Catalysed by thiamine-phosphate pyrophosphorylase: thiE.
  Menaquinone => Menaquinol. Menaquinone + H+ + NADH <=> Menaquinol + NAD+ (R02964, EC 1.6.5.2). Catalysed by NAD(P)H dehydrogenase (quinone): MUL_1950.
  NAD+ => NADP+. ATP + NAD+ <=> ADP + NADP+ (R00104, EC 2.7.1.23). Catalysed by NAD+ kinase: ppnK (MUL_1684).
  Dihydrofolate <=> Folate. Dihydrofolate + NAD+ <=> Folate + NADH + H+ (R02235, EC 1.5.1.3). Catalysed by dihydrofolate reductase: dfrA.
  Folate => Tetrahydrofolate. Tetrahydrofolate + 2 NAD+ <=> Folate + 2 NADH + 2 H+ (R00937, EC 1.5.1.3). Catalysed by dihydrofolate reductase: dfrA.
  Tetrahydrofolate <=> THF-L-glutamate. ATP + Tetrahydrofolate + L-Glutamate <=> ADP + Orthophosphate + THF-L-glutamate (R00942, EC 6.3.2.17). Catalysed by dihydrofolate synthase / folylpolyglutamate synthase: folC.
  Folate => Tetrahydrofolate. Tetrahydrofolate + 2 NADP+ <=> Folate + 2 NADPH + 2 H+ (R00940, EC 1.5.1.3). Catalysed by dihydrofolate reductase: dfrA.
  Dihydrofolate <=> Folate. Dihydrofolate + NADP+ <=> Folate + NADPH + H+ (R02236, EC 1.5.1.3). Catalysed by dihydrofolate reductase: dfrA.
  4-Amino-5-hydroxymethyl-2-methylpyrimidine => 4-Amino-2-methyl-5-(phosphooxymethyl)pyrimidine. ATP + 4-Amino-5-hydroxymethyl-2-methylpyrimidine <=> ADP + 4-Amino-2-methyl-5-(phosphooxymethyl)pyrimidine (R03471, EC 2.7.1.49). Catalysed by hydroxymethylpyrimidine/phosphomethylpyrimidine kinase: thiD.
  Enzyme N6-(dihydrolipoyl)lysine <=> Enzyme N6-(lipoyl)lysine. Enzyme N6-(dihydrolipoyl)lysine + NAD+ <=> Enzyme N6-(lipoyl)lysine + NADH + H+ (R07618, EC 1.8.1.4). Catalysed by dihydrolipoyl dehydrogenase: lpd (MUL_2214).
  L-Methionine => S-Adenosyl-L-methionine. Orthophosphate + Diphosphate + S-Adenosyl-L-methionine <=> ATP + L-Methionine + H2O (R00177, EC 2.5.1.6). Catalysed by S-adenosylmethionine synthetase: metK (MUL_1791).
  Nicotinamide => Nicotinate. Nicotinamide + H2O <=> Nicotinate + Ammonia (R01268, EC 3.5.1.19). Catalysed by nicotinamidase/pyrazinamidase: pncA (MUL_2257).
  Nicotinate => Nicotinate D-ribonucleotide. Nicotinate D-ribonucleotide + Diphosphate + ADP + Orthophosphate <=> Nicotinate + 5-Phospho-alpha-D-ribose 1-diphosphate + ATP + H2O + H+ (R01724, EC 6.3.4.21). Catalysed by nicotinate phosphoribosyltransferase: pncB (MUL_3932).
  Cob(I)alamin => Cobamide coenzyme. ATP + Cob(I)alamin <=> Triphosphate + Cobamide coenzyme (R01492, EC 2.5.1.17). Catalysed by cob(I)alamin adenosyltransferase: MUL_3951; cob(I)alamin adenosyltransferase: cobO.
  L-Cysteine => [Enzyme]-S-sulfanylcysteine. [Enzyme]-cysteine + L-Cysteine <=> [Enzyme]-S-sulfanylcysteine + L-Alanine (R07460, EC 2.8.1.7). Catalysed by cysteine desulfurase: iscS (MUL_1927).
  Reduced FMN => Dimethylbenzimidazole. Reduced FMN + Oxygen <=> Dimethylbenzimidazole + D-Erythrose 4-phosphate + H2O (R09083, EC 1.13.11.79). Catalysed by 5,6-dimethylbenzimidazole synthase: MUL_1218.
  7,8-Dihydrobiopterin => Tetrahydrobiopterin. Tetrahydrobiopterin + NADP+ <=> 7,8-Dihydrobiopterin + NADPH + H+ (R11765, EC 1.5.1.3). Catalysed by dihydrofolate reductase: dfrA.
  THF-polyglutamate <=> THF-polyglutamate. ATP + THF-polyglutamate(n) + L-Glutamate <=> ADP + Orthophosphate + THF-polyglutamate(n+1) (R04241, EC 6.3.2.17). Catalysed by dihydrofolate synthase / folylpolyglutamate synthase: folC.

## Modules complete in this genome
  Adenine ribonucleotide biosynthesis, IMP => ADP,ATP (M00049)
  Pyrimidine ribonucleotide biosynthesis, UMP => UDP/UTP,CDP/CTP (M00052)
  NAD biosynthesis, aspartate => quinolinate => NAD (M00115)
  Pantothenate biosynthesis, valine/L-aspartate => pantothenate (M00119)
  Coenzyme A biosynthesis, pantothenate => CoA (M00120)
  Cobalamin biosynthesis, cobyrinate a,c-diamide => cobalamin (M00122)
  Biotin biosynthesis, pimeloyl-ACP/CoA => biotin (M00123)
  Siroheme biosynthesis, glutamyl-tRNA => siroheme (M00846)
  Lipoic acid biosynthesis, plants and bacteria, octanoyl-ACP => dihydrolipoyl-E2/H (M00881)
  Heme biosynthesis, bacteria, glutamyl-tRNA => coproporphyrin III => heme (M00926)
  Pyridoxal phosphate biosynthesis, R5P + glyceraldehyde-3P + glutamine => pyridoxal-P (M00916)
